D-Galacturonate Utilization in Salmonella enterica subsp. enterica serovar Typhimurium str. LT2
Subsystem of Salmonella typhimurium LT2 SEED model (ModelSEED/ProjectNotebooks), a genome-scale metabolic model of Salmonella enterica subsp. enterica serovar Typhimurium str. LT2. It holds 6 reactions and 5 genes.

1. D-Galacturonate ketol-isomerase, EC 5.3.1.12
   D-Galacturonate <=> D-Tagaturonate  (cytosol)
   Genes: peg.3028

2. D-Altronate hydro-lyase, EC 4.2.1.7
   D-Altronate => H2O + 2-keto-3-deoxygluconate  (cytosol)
   Genes: peg.630

3. ATP:2-dehydro-3-deoxy-D-gluconate 6-phosphotransferase, EC 2.7.1.45
   ATP + 2-keto-3-deoxygluconate <=> ADP + 2-Keto-3-deoxy-6-phosphogluconate  (cytosol)
   Genes: peg.3489

4. D-mannonate hydro-lyase, EC 4.2.1.8
   D-Mannonate => H2O + 2-keto-3-deoxygluconate  (cytosol)
   Genes: peg.3026

5. D-Glucuronate ketol-isomerase, EC 5.3.1.12
   Glucuronate <=> D-Fructuronate  (cytosol)
   Genes: peg.3028

6. D-Mannonate:NAD+ 5-oxidoreductase, EC 1.1.1.57
   NAD + D-Mannonate <=> NADH + H+ + D-Fructuronate  (cytosol)
   Genes: peg.3027